# Sphingolipid metabolism - Alicyclobacillus acidocaldarius subsp. acidocaldarius Tc-4-1
KEGG pathway aad00600
Organism: Alicyclobacillus acidocaldarius subsp. acidocaldarius Tc-4-1 (Prokaryotes > Bacteria > Bacilli > Alicyclobacillus)
Projected from a reference pathway through KEGG orthologs, so not all of it need apply to this organism.
Class: Metabolism > Lipid metabolism

Reactions
* Digalactosylceramide => Galactosylceramide. Digalactosylceramide + H2O <=> Galactosylceramide + D-Galactose (R04019, EC 3.2.1.22). Catalysed by alpha-galactosidase: galA (TC41_0766).
* Lactosylceramide => Glucosylceramide. Lactosylceramide + H2O <=> Glucosylceramide + D-Galactose (R03355, EC 3.2.1.23). Catalysed by beta-galactosidase: ebgA (TC41_1110).
* alpha-D-Galactosyl-(1->4)-beta-D-galactosyl-(1->4)-beta-D-glucosyl-(1<->1)-ceramide => Lactosylceramide. alpha-D-Galactosyl-(1->4)-beta-D-galactosyl-(1->4)-beta-D-glucosyl-(1<->1)-ceramide + H2O <=> D-Galactose + Lactosylceramide (R03618, EC 3.2.1.22). Catalysed by alpha-galactosidase: galA.
